Fatty Acid Degradation in an organism or community that the file does not name
Subsystem of allOutput (diCenzo-GC/S_meliloti_pSymA_swapping), a genome-scale metabolic model of an organism or community that the file does not name. It holds 5 reactions and 14 genes.
The model file names no subsystems; reactions are grouped by the subsystem or pathway that their identifiers have in BiGG, VMH, KEGG or MetaCyc, so a group may be only a fragment of its pathway.

1. Acetyl-CoA:acetyl-CoA C-acetyltransferase, EC 2.3.1.9
   2 Acetyl-CoA <=> CoA + Acetoacetyl-CoA  (cytosol)
   Genes: (Annotation_Ak83.CDS.12412 or Annotation_Ak83.CDS.10996 or Annotation_Ak83.CDS.11410) or (Annotation_Ak83.CDS.9719 or Annotation_Ak83.CDS.10996 or Annotation_Ak83.CDS.11410 or Annotation_Ak83.CDS.8562 or Annotation_Ak83.CDS.14068)

2. (S)-3-Hydroxybutanoyl-CoA:NAD+ oxidoreductase, EC 1.1.1.211, 1.1.1.35
   NAD + (S)-3-Hydroxybutyryl-CoA <=> NADH + H+ + Acetoacetyl-CoA  (cytosol)
   Genes: (Annotation_Ak83.CDS.13039 or Annotation_Ak83.CDS.10995) and Annotation_Ak83.CDS.10995

3. (S)-3-Hydroxybutanoyl-CoA hydro-lyase, EC 4.2.1.-, 4.2.1.17, 4.2.1.55
   (S)-3-Hydroxybutyryl-CoA <=> H2O + Crotonyl-CoA  (cytosol)
   Genes: (Annotation_Ak83.CDS.9671 or Annotation_Ak83.CDS.11860 or Annotation_Ak83.CDS.13070 or Annotation_Ak83.CDS.11400) or (Annotation_Ak83.CDS.9023)

4. Butanoyl-CoA:oxygen 2-oxidoreductase, EC 1.3.3.6, 1.3.8.1, 1.3.99.-
   FADH2 + Crotonyl-CoA => FAD + Butyryl-CoA  (cytosol)
   Genes: Annotation_Ak83.CDS.10480

5. (S)-3-Hydroxybutanoyl-CoA 3-epimerase, EC 5.1.2.3
   (S)-3-Hydroxybutyryl-CoA <=> (R)-3-Hydroxybutanoyl-CoA  (cytosol)
   Genes: Annotation_Ak83.CDS.10995

Genes: Annotation_Ak83.CDS.12412, Annotation_Ak83.CDS.10996, Annotation_Ak83.CDS.11410, Annotation_Ak83.CDS.9719, Annotation_Ak83.CDS.8562, Annotation_Ak83.CDS.14068, Annotation_Ak83.CDS.10480, Annotation_Ak83.CDS.13039, Annotation_Ak83.CDS.10995, Annotation_Ak83.CDS.9671, Annotation_Ak83.CDS.11860, Annotation_Ak83.CDS.13070, Annotation_Ak83.CDS.11400, Annotation_Ak83.CDS.9023